One subsystem of KBase model GCF_000243115.2, a genome-scale metabolic model of Niabella soli DSM 19437: 3 reactions and 4 genes.
The model file names no subsystems; reactions are grouped by the subsystem or pathway that their identifiers have in BiGG, VMH, KEGG or MetaCyc, so a group may be only a fragment of its pathway.

1. (R)-3-Hydroxybutanoate:NAD+ oxidoreductase, EC 1.1.1.30
   NAD + (R)-3-Hydroxybutanoate <-> NADH + H+ + Acetoacetate  (cytosol)
   Genes: NIASO_RS07105

2. succinyl-CoA:acetoacetate CoA-transferase, EC 2.8.3.5
   Succinyl-CoA + Acetoacetate <-> Succinate + Acetoacetyl-CoA  (cytosol)
   Genes: NIASO_RS09320 or NIASO_RS09315

3. (S)-3-hydroxy-3-methylglutaryl-CoA acetoacetate-lyase (acetyl-CoA-forming), EC 4.1.3.4
   HMG-CoA <-> Acetyl-CoA + Acetoacetate  (cytosol)
   Genes: NIASO_RS09305

Genes: NIASO_RS09320, NIASO_RS09315, NIASO_RS07105, NIASO_RS09305

Subsystem: Synthesis and degradation of ketone bodies